Cholesterol biosynthesis 3 (Kandustch-Russell pathway) in Homo sapiens
Subsystem of ecModel (SysBioChalmers/EnzymeConstrained_humanModels), a genome-scale metabolic model of Homo sapiens. It holds 30 reactions and 9 genes.

reaction | equation | compartment | EC | gene rule | PMID
(No1) | H+ [cytosol] + lanosterol [cytosol] + NADPH [cytosol] + 0.0016244 prot_Q15392 [extracellular] -> 24,25-dihydrolanosterol [cytosol] + NADP+ [cytosol] | several | - | DHCR24 | -
(No1) | 24,25-dihydrolanosterol [cytosol] + H+ [cytosol] + NADPH [cytosol] + O2 [cytosol] + 0.044092 prot_Q16850 [extracellular] -> 4,4-dimethyl-14alpha-hydroxymethyl-5alpha-cholesta-8-en-3beta-ol [cytosol] + H2O [cytosol] + NADP+ [cytosol] | several | - | CYP51A1 | -
(No1) | 4,4-dimethyl-14alpha-hydroxymethyl-5alpha-cholesta-8-en-3beta-ol [cytosol] + H+ [cytosol] + NADPH [cytosol] + O2 [cytosol] + 0.044092 prot_Q16850 [extracellular] -> 4,4-dimethyl-14alpha-formyl-5alpha-cholesta-8-en-3beta-ol [cytosol] + 2 H2O [cytosol] + NADP+ [cytosol] | several | - | CYP51A1 | -
(No1) | 4,4-dimethyl-14alpha-formyl-5alpha-cholesta-8-en-3beta-ol [cytosol] + NADPH [cytosol] + O2 [cytosol] + 0.044092 prot_Q16850 [extracellular] -> 4,4-dimethyl-5alpha-cholesta-8,14-dien-3-beta-ol [cytosol] + formate [cytosol] + H2O [cytosol] + NADP+ [cytosol] | several | - | CYP51A1 | -
(arm) | 4,4-dimethyl-5alpha-cholesta-8,14-dien-3-beta-ol + H+ + NADPH -> pmet_HMR_1540 | cytosol | - | LBR or TM7SF2 | -
(No1) | 0.00429 prot_Q14739 [extracellular] + pmet_HMR_1540 [cytosol] -> 4,4-dimethyl-5alpha-cholesta-8-en-3-beta-ol [cytosol] + NADP+ [cytosol] | several | - | LBR | -
(arm) | 4,4-dimethyl-5alpha-cholesta-8-en-3-beta-ol + H+ + NADPH + O2 -> pmet_HMR_1543 | cytosol | - | MSMO1 or FAXDC2 | -
(No1) | 1.177e-05 prot_Q15800 [extracellular] + pmet_HMR_1543 [cytosol] -> 4alpha-hydroxymethyl-4beta-methyl-5alpha-cholesta-8-en-3beta-ol [cytosol] + H2O [cytosol] + NADP+ [cytosol] | several | - | MSMO1 | -
(arm) | 4alpha-hydroxymethyl-4beta-methyl-5alpha-cholesta-8-en-3beta-ol + H+ + NADPH + O2 -> pmet_HMR_1544 | cytosol | - | MSMO1 or FAXDC2 | -
(No1) | 1.177e-05 prot_Q15800 [extracellular] + pmet_HMR_1544 [cytosol] -> 4alpha-formyl-4beta-methyl-5alpha-cholesta-8-en-3beta-ol [cytosol] + 2 H2O [cytosol] + NADP+ [cytosol] | several | - | MSMO1 | -
(arm) | 4alpha-formyl-4beta-methyl-5alpha-cholesta-8-en-3beta-ol + H+ + NADPH + O2 -> pmet_HMR_1545 | cytosol | - | MSMO1 or FAXDC2 | -
(No1) | 1.177e-05 prot_Q15800 [extracellular] + pmet_HMR_1545 [cytosol] -> 4alpha-carboxy-4beta-methyl-5alpha-cholesta-8-en-3beta-ol [cytosol] + H2O [cytosol] + NADP+ [cytosol] | several | - | MSMO1 | -
(No1) | 4alpha-carboxy-4beta-methyl-5alpha-cholesta-8-en-3beta-ol [cytosol] + NADP+ [cytosol] + 1.1067e-06 prot_Q15738 [extracellular] -> 4alpha-methyl-5alpha-cholesta-8-en-3-one [cytosol] + CO2 [cytosol] + H+ [cytosol] + NADPH [cytosol] | several | - | NSDHL | -
(No1) | 4alpha-methyl-5alpha-cholesta-8-en-3-one [cytosol] + H+ [cytosol] + NADPH [cytosol] + 0.00038052 prot_P56937 [extracellular] -> 4alpha-methyl-cholesta-8-enol [cytosol] + NADP+ [cytosol] | several | - | HSD17B7 | -
(arm) | 4alpha-methyl-cholesta-8-enol + H+ + NADPH + O2 -> pmet_HMR_1548 | cytosol | - | MSMO1 or FAXDC2 | -
(No1) | 1.177e-05 prot_Q15800 [extracellular] + pmet_HMR_1548 [cytosol] -> 4alpha-hydroxymethyl-5alpha-cholesta-8-en-3beta-ol [cytosol] + H2O [cytosol] + NADP+ [cytosol] | several | - | MSMO1 | -
(arm) | 4alpha-hydroxymethyl-5alpha-cholesta-8-en-3beta-ol + H+ + NADPH + O2 -> pmet_HMR_1549 | cytosol | - | MSMO1 or FAXDC2 | -
(No1) | 1.177e-05 prot_Q15800 [extracellular] + pmet_HMR_1549 [cytosol] -> 4alpha-formyl-5alpha-cholesta-8-en-3beta-ol [cytosol] + 2 H2O [cytosol] + NADP+ [cytosol] | several | - | MSMO1 | -
(arm) | 4alpha-formyl-5alpha-cholesta-8-en-3beta-ol + H+ + NADPH + O2 -> pmet_HMR_1550 | cytosol | - | MSMO1 or FAXDC2 | -
(No1) | 1.177e-05 prot_Q15800 [extracellular] + pmet_HMR_1550 [cytosol] -> 4alpha-carboxy-5alpha-cholesta-8-en-3beta-ol [cytosol] + H2O [cytosol] + NADP+ [cytosol] | several | - | MSMO1 | -
(No1) | 4alpha-carboxy-5alpha-cholesta-8-en-3beta-ol [cytosol] + NADP+ [cytosol] + 1.1067e-06 prot_Q15738 [extracellular] -> 5alpha-cholesta-8-en-3-one [cytosol] + CO2 [cytosol] + H+ [cytosol] + NADPH [cytosol] | several | - | NSDHL | -
(No1) | 5alpha-cholesta-8-en-3-one [cytosol] + H+ [cytosol] + NADPH [cytosol] + 0.00038052 prot_P56937 [extracellular] -> cholestenol [cytosol] + NADP+ [cytosol] | several | - | HSD17B7 | -
(No1) | cholestenol [cytosol] + 0.00065669 prot_Q15125 [extracellular] -> lathosterol [cytosol] | several | - | EBP | -
(No2) | 1.177e-05 prot_Q96IV6 [extracellular] + pmet_HMR_1550 [cytosol] -> 4alpha-carboxy-5alpha-cholesta-8-en-3beta-ol [cytosol] + H2O [cytosol] + NADP+ [cytosol] | several | - | FAXDC2 | -
(No2) | 1.177e-05 prot_Q96IV6 [extracellular] + pmet_HMR_1549 [cytosol] -> 4alpha-formyl-5alpha-cholesta-8-en-3beta-ol [cytosol] + 2 H2O [cytosol] + NADP+ [cytosol] | several | - | FAXDC2 | -
(No2) | 1.177e-05 prot_Q96IV6 [extracellular] + pmet_HMR_1548 [cytosol] -> 4alpha-hydroxymethyl-5alpha-cholesta-8-en-3beta-ol [cytosol] + H2O [cytosol] + NADP+ [cytosol] | several | - | FAXDC2 | -
(No2) | 1.177e-05 prot_Q96IV6 [extracellular] + pmet_HMR_1545 [cytosol] -> 4alpha-carboxy-4beta-methyl-5alpha-cholesta-8-en-3beta-ol [cytosol] + H2O [cytosol] + NADP+ [cytosol] | several | - | FAXDC2 | -
(No2) | 1.177e-05 prot_Q96IV6 [extracellular] + pmet_HMR_1544 [cytosol] -> 4alpha-formyl-4beta-methyl-5alpha-cholesta-8-en-3beta-ol [cytosol] + 2 H2O [cytosol] + NADP+ [cytosol] | several | - | FAXDC2 | -
(No2) | 1.177e-05 prot_Q96IV6 [extracellular] + pmet_HMR_1543 [cytosol] -> 4alpha-hydroxymethyl-4beta-methyl-5alpha-cholesta-8-en-3beta-ol [cytosol] + H2O [cytosol] + NADP+ [cytosol] | several | - | FAXDC2 | -
(No2) | 0.00429 prot_O76062 [extracellular] + pmet_HMR_1540 [cytosol] -> 4,4-dimethyl-5alpha-cholesta-8-en-3-beta-ol [cytosol] + NADP+ [cytosol] | several | - | TM7SF2 | -